Citric Acid Cycle in an organism or community that the file does not name
Subsystem of ModelinRefCondition_4ahmmp (SystemsBioinformatics/cbmpy), a genome-scale metabolic model of an organism or community that the file does not name. It holds 7 reactions.
The model file names no subsystems; reactions are grouped by the subsystem or pathway that their identifiers have in BiGG, VMH, KEGG or MetaCyc, so a group may be only a fragment of its pathway.

reaction | equation | compartment | EC | gene rule | PMID
ICDHy: isocitrate dehydrogenase (NADP) | Nicotinamide adenine dinucleotide phosphate + Isocitrate => CO2 + Nicotinamide adenine dinucleotide phosphate - reduced + 2-Oxoglutarate | cytosol | - | - | -
OXGDC: 2 oxoglutarate decarboxylase | 2-Oxoglutarate + H+ => CO2 + Succinic semialdehyde | cytosol | 4.1.1.71 | - | -
SUCD1: Succinate dehydrogenase | Succinate [cytosol] + Flavin adenine dinucleotide oxidized [cytosol] <=> FADH2 [extracellular space] + Fumarate [cytosol] | several | 1.3.5.1 | - | -
FUM: fumarase | H2O + Fumarate <=> L-Malate | cytosol | 4.2.1.2 | - | -
MDH: malate dehydrogenase | Nicotinamide adenine dinucleotide + L-Malate <=> H+ + Nicotinamide adenine dinucleotide - reduced + Oxaloacetate | cytosol | 1.1.1.299, 1.1.1.37 | - | -
CS: citrate synthase | H2O + Acetyl-CoA + Oxaloacetate => H+ + Coenzyme A + Citrate | cytosol | 2.3.3.1, 2.3.3.16, 2.3.3.3 | - | -
SUCOAS: succinyl-CoA synthetase (ADP-forming) | ATP + Coenzyme A + Succinate <=> ADP + Phosphate + Succinyl-CoA | cytosol | 6.2.1.5 | - | -